Lactobacillus hordei DSM 19519 (Tjmoutinho/Lactobacillus): Pantothenate and CoA biosynthesis
Organism: Liquorilactobacillus hordei DSM 19519
11 reactions and 7 genes.
The model file names no subsystems; reactions are grouped by the subsystem or pathway that their identifiers have in BiGG, VMH, KEGG or MetaCyc, so a group may be only a fragment of its pathway.

1. ATP:pantothenate 4'-phosphotransferase (rxn12510_c), EC 2.7.1.33
   ATP + PAN <-> ADP + H+ + 4-phosphopantothenate  (cytosol)
   Genes: 1423759_._3_._peg_._1817 or 1423759_._3_._peg_._1817

2. (R)-4'-Phosphopantothenate:L-cysteine ligase (rxn09177_c), EC 6.3.2.5
   CTP + L-Cysteine + 4-phosphopantothenate -> PPi + CMP + 2 H+ + (R)-4'-Phosphopantothenoyl-L-cysteine  (cytosol)
   Genes: 1423759_._3_._peg_._1755

3. ATP:pantothenate 4'-phosphotransferase (rxn03047_c), EC 2.7.1.33
   ATP + N-Pantothenoylcysteine <-> ADP + H+ + (R)-4'-Phosphopantothenoyl-L-cysteine  (cytosol)
   Genes: 1423759_._3_._peg_._1817

4. N-[(R)-4'-Phosphopantothenoyl]-L-cysteine carboxy-lyase (rxn02341_c), EC 4.1.1.36
   H+ + (R)-4'-Phosphopantothenoyl-L-cysteine -> CO2 + Phosphopantetheine  (cytosol)
   Genes: 1423759_._3_._peg_._1755 and 1423759_._3_._peg_._1755

5. ATP:pantetheine-4'-phosphate adenylyltransferase (rxn02175_c), EC 2.7.7.3
   ATP + Phosphopantetheine <-> PPi + Dephospho-CoA  (cytosol)
   Genes: 1423759_._3_._peg_._1685

6. ATP:dephospho-CoA 3'-phosphotransferase (rxn00100_c), EC 2.7.1.24
   ATP + Dephospho-CoA -> ADP + CoA + H+  (cytosol)
   Genes: 1423759_._3_._peg_._260

7. ATP:pantothenate 4'-phosphotransferase (rxn02128_c), EC 2.7.1.33, 2.7.1.34
   ATP + Pantetheine <-> ADP + H+ + Phosphopantetheine  (cytosol)
   Genes: 1423759_._3_._peg_._1817

8. [Acyl-carrier-protein] 4'-pantetheine-phosphohydrolase (rxn06022_c), EC 3.1.4.14
   2 H+ + Phosphopantetheine + apo-ACP -> H2O + ACP  (cytosol)

9. (R)-4'-Phosphopantothenate:L-cysteine ligase (rxn12512_c), EC 6.3.2.5, 6.3.2.51
   ATP + L-Cysteine + 4-phosphopantothenate -> PPi + AMP + 2 H+ + (R)-4'-Phosphopantothenoyl-L-cysteine  (cytosol)
   Genes: 1423759_._3_._peg_._1755

10. (R)-Pantoate:NADP+ 2-oxidoreductase (rxn01790_c), EC 1.1.1.169
   NADP + Pantoate <-> NADPH + H+ + 2-Dehydropantoate  (cytosol)
   Genes: (1423759_._3_._peg_._2062 or 1423759_._3_._peg_._2064) or (1423759_._3_._peg_._2062 or 1423759_._3_._peg_._2064)

11. 5,10-Methylenetetrahydrofolate:3-methyl-2-oxobutanoate hydroxymethyltransferase (rxn00912_c), EC 2.1.2.11
   H2O + 3-Methyl-2-oxobutanoate + 5-10-Methylenetetrahydrofolate <-> Tetrahydrofolate + 2-Dehydropantoate  (cytosol)
   Genes: 1423759_._3_._peg_._1454

Genes: 1423759_._3_._peg_._1755, 1423759_._3_._peg_._260, 1423759_._3_._peg_._1685, 1423759_._3_._peg_._1817, 1423759_._3_._peg_._2062, 1423759_._3_._peg_._2064, 1423759_._3_._peg_._1454